Pathway: Metabolic pathways - Clupea harengus (Atlantic herring) (part 6 of 14)
KEGG pathway char01100
Organism: Clupea harengus (Atlantic herring) (Eukaryotes > Animals > Fishes > other Teleostei)
The steps and any description are KEGG's general ones. This genome's genes are matched to them by orthology.

Bile acid biosynthesis, cholesterol => cholate/chenodeoxycholate (module M00104, partly present):
24) (24E)-3alpha,7alpha-Dihydroxy-5beta-cholest-24-enoyl-CoA <=> (24R,25R)-3alpha,7alpha,24-Trihydroxy-5beta-cholestanoyl-CoA. (24E)-3alpha,7alpha-Dihydroxy-5beta-cholest-24-enoyl-CoA + H2O <=> (24R,25R)-3alpha,7alpha,24-Trihydroxy-5beta-cholestanoyl-CoA (R04809, EC 4.2.1.107). Catalysed by (3R)-3-hydroxyacyl-CoA dehydrogenase / 3a,7a,12a-trihydroxy-5b-cholest-24-enoyl-CoA hydratase / enoyl-CoA hydratase 2: hsd17b4.
25) (24R,25R)-3alpha,7alpha,24-Trihydroxy-5beta-cholestanoyl-CoA <=> 3alpha,7alpha-Dihydroxy-5beta-24-oxocholestanoyl-CoA. (24R,25R)-3alpha,7alpha,24-Trihydroxy-5beta-cholestanoyl-CoA + NAD+ <=> 3alpha,7alpha-Dihydroxy-5beta-24-oxocholestanoyl-CoA + NADH + H+ (R04810, EC 1.1.1.-). Catalysed by (3R)-3-hydroxyacyl-CoA dehydrogenase / 3a,7a,12a-trihydroxy-5b-cholest-24-enoyl-CoA hydratase / enoyl-CoA hydratase 2: hsd17b4.
26) 3alpha,7alpha-Dihydroxy-5beta-24-oxocholestanoyl-CoA <=> Chenodeoxycholoyl-CoA. Propanoyl-CoA + Chenodeoxycholoyl-CoA <=> CoA + 3alpha,7alpha-Dihydroxy-5beta-24-oxocholestanoyl-CoA (R04811, EC 2.3.1.176). Catalysed by sterol carrier protein 2: scp2a.
27) Chenodeoxycholoyl-CoA <=> Chenodeoxycholate. Chenodeoxycholate + CoA <=> Chenodeoxycholoyl-CoA + H2O (R03974, EC 3.1.2.27). Catalysed by bile acid-CoA:amino acid N-acyltransferase: 105912192; acyl-CoA thioesterase 8: acot8.

Photorespiration (module M00532, partly present):
1) D-Ribulose 1,5-bisphosphate <=> 2-Phosphoglycolate + 3-Phospho-D-glycerate. Reaction R03140. No gene is listed for this step.
2) 2-Phosphoglycolate <=> Glycolate. 2-Phosphoglycolate + H2O <=> Glycolate + Orthophosphate (R01334, EC 3.1.3.18). Catalysed by phosphoglycolate phosphatase: pgp (105910210).
3) Glycolate + Oxygen <=> Glyoxylate + Hydrogen peroxide (R00475, EC 1.1.3.15). Catalysed by (S)-2-hydroxy-acid oxidase: hao1 (105909437), hao2 (105913258).
4) Hydrogen peroxide => Oxygen. 2 Hydrogen peroxide <=> Oxygen + 2 H2O (R00009, EC 1.11.1.6). Catalysed by catalase: cat (122132228).
5) From the product of step 3: Glyoxylate + L-Glutamate <=> 2-Oxoglutarate + Glycine. Glycine + 2-Oxoglutarate <=> Glyoxylate + L-Glutamate (R00372, EC 2.6.1.44). Catalysed by alanine-glyoxylate transaminase / (R)-3-amino-2-methylpropionate-pyruvate transaminase: agxt2 (105911486); alanine-glyoxylate transaminase / serine-glyoxylate transaminase / serine-pyruvate transaminase: agxta (105898262), agxtb (105899541).
- Alternative to step 5: Glyoxylate <=> Glycine. L-Alanine + Glyoxylate <=> Pyruvate + Glycine (R00369, EC 2.6.1.44). Catalysed by alanine-glyoxylate transaminase / (R)-3-amino-2-methylpropionate-pyruvate transaminase: agxt2; alanine-glyoxylate transaminase / serine-glyoxylate transaminase / serine-pyruvate transaminase: agxta, agxtb.
6) Glycine <=> L-Serine. Reaction R00945 (shmt2, shmt1), as in step 1 of module M00141.
7) L-Serine + Glyoxylate <=> Hydroxypyruvate + Glycine (R00588, EC 2.6.1.45). Catalysed by alanine-glyoxylate transaminase / serine-glyoxylate transaminase / serine-pyruvate transaminase: agxta, agxtb.
8) Hydroxypyruvate <=> D-Glycerate. D-Glycerate + NAD+ <=> Hydroxypyruvate + NADH + H+ (R01388, EC 1.1.1.81). Catalysed by glyoxylate/hydroxypyruvate reductase: grhprb (105903862), grhpra (105908753). Alternatively: D-Glycerate + NADP+ <=> Hydroxypyruvate + NADPH + H+ (R01392, EC 1.1.1.79, 1.1.1.81). Catalysed by glyoxylate/hydroxypyruvate reductase: grhprb, grhpra.
9) D-Glycerate <=> 3-Phospho-D-glycerate. Reaction R01514. No gene is listed for this step.
10) From the product of step 7: Glycine <=> Ammonia. Reaction R01221 (gldc, dld, 105912765, amt, gcshb, gcsha), as in step 4 of module M00621.

De novo purine biosynthesis, PRPP + glutamine => IMP (module M00048, partly present):
1) 5-Phospho-alpha-D-ribose 1-diphosphate + L-Glutamine <=> 5-Phosphoribosylamine. 5-Phosphoribosylamine + Diphosphate + L-Glutamate <=> L-Glutamine + 5-Phospho-alpha-D-ribose 1-diphosphate + H2O (R01072, EC 2.4.2.14). Catalysed by amidophosphoribosyltransferase: ppat (105895182).
2) 5-Phosphoribosylamine <=> 5'-Phosphoribosylglycinamide. ATP + 5-Phosphoribosylamine + Glycine <=> ADP + Orthophosphate + 5'-Phosphoribosylglycinamide (R04144, EC 6.3.4.13). Catalysed by phosphoribosylamine--glycine ligase / phosphoribosylglycinamide formyltransferase / phosphoribosylformylglycinamidine cyclo-ligase: gart (105889596).
3) 5'-Phosphoribosylglycinamide <=> 5'-Phosphoribosyl-N-formylglycinamide. 10-Formyltetrahydrofolate + 5'-Phosphoribosylglycinamide <=> Tetrahydrofolate + 5'-Phosphoribosyl-N-formylglycinamide (R04325, EC 2.1.2.2). Catalysed by phosphoribosylamine--glycine ligase / phosphoribosylglycinamide formyltransferase / phosphoribosylformylglycinamidine cyclo-ligase: gart.
4) 5'-Phosphoribosyl-N-formylglycinamide <=> 2-(Formamido)-N1-(5'-phosphoribosyl)acetamidine. ATP + 5'-Phosphoribosyl-N-formylglycinamide + L-Glutamine + H2O <=> ADP + Orthophosphate + 2-(Formamido)-N1-(5'-phosphoribosyl)acetamidine + L-Glutamate (R04463, EC 6.3.5.3). Catalysed by phosphoribosylformylglycinamidine synthase: pfas (105900897).
5) 2-(Formamido)-N1-(5'-phosphoribosyl)acetamidine <=> Aminoimidazole ribotide. ATP + 2-(Formamido)-N1-(5'-phosphoribosyl)acetamidine <=> ADP + Orthophosphate + Aminoimidazole ribotide (R04208, EC 6.3.3.1). Catalysed by phosphoribosylamine--glycine ligase / phosphoribosylglycinamide formyltransferase / phosphoribosylformylglycinamidine cyclo-ligase: gart.
6) Aminoimidazole ribotide <=> 5-Carboxyamino-1-(5-phospho-D-ribosyl)imidazole. Reaction R07404. No gene is listed for this step.
7) 5-Carboxyamino-1-(5-phospho-D-ribosyl)imidazole <=> 1-(5-Phospho-D-ribosyl)-5-amino-4-imidazolecarboxylate. Reaction R07405. No gene is listed for this step.
8) 1-(5-Phospho-D-ribosyl)-5-amino-4-imidazolecarboxylate <=> 1-(5'-Phosphoribosyl)-5-amino-4-(N-succinocarboxamide)-imidazole. Reaction R04591. No gene is listed for this step.
9) 1-(5'-Phosphoribosyl)-5-amino-4-(N-succinocarboxamide)-imidazole <=> 1-(5'-Phosphoribosyl)-5-amino-4-imidazolecarboxamide. 1-(5'-Phosphoribosyl)-5-amino-4-(N-succinocarboxamide)-imidazole <=> Fumarate + 1-(5'-Phosphoribosyl)-5-amino-4-imidazolecarboxamide (R04559, EC 4.3.2.2). Catalysed by adenylosuccinate lyase: adsl.
10) 1-(5'-Phosphoribosyl)-5-amino-4-imidazolecarboxamide <=> 1-(5'-Phosphoribosyl)-5-formamido-4-imidazolecarboxamide. 10-Formyltetrahydrofolate + 1-(5'-Phosphoribosyl)-5-amino-4-imidazolecarboxamide <=> Tetrahydrofolate + 1-(5'-Phosphoribosyl)-5-formamido-4-imidazolecarboxamide (R04560, EC 2.1.2.3). Catalysed by phosphoribosylaminoimidazolecarboxamide formyltransferase / IMP cyclohydrolase: atic (105911871).
11) 1-(5'-Phosphoribosyl)-5-formamido-4-imidazolecarboxamide <=> IMP. IMP + H2O <=> 1-(5'-Phosphoribosyl)-5-formamido-4-imidazolecarboxamide (R01127, EC 3.5.4.10). Catalysed by phosphoribosylaminoimidazolecarboxamide formyltransferase / IMP cyclohydrolase: atic.

GPI-anchor biosynthesis, core oligosaccharide (module M00065, partly present):
1) 1-Phosphatidyl-D-myo-inositol <=> (GlcNAc)1 (Ino-P)1. UDP-N-acetyl-D-glucosamine + 1-Phosphatidyl-D-myo-inositol <=> UDP + G00143 (R05916, EC 2.4.1.198). Catalysed by phosphatidylinositol N-acetylglucosaminyltransferase subunit A: piga (105896049); phosphatidylinositol N-acetylglucosaminyltransferase subunit H: pigh (105907649); phosphatidylinositol N-acetylglucosaminyltransferase subunit C: pigc (105910818); phosphatidylinositol N-acetylglucosaminyltransferase subunit Q: pigq (105899967); phosphatidylinositol N-acetylglucosaminyltransferase subunit P: pigp (105902083); dolichol phosphate-mannose biosynthesis regulatory protein: dpm2 (105909198), 116222815.
2) (GlcNAc)1 (Ino-P)1 <=> (GlcN)1 (Ino-P)1. G00143 + H2O <=> G00144 + Acetate (R05917, EC 3.5.1.89). Catalysed by N-acetylglucosaminylphosphatidylinositol deacetylase: pigl (105907613).
3) (GlcN)1 (Ino-P)1 <=> (GlcN)1 (Ino(acyl)-P)1. Reaction R05918. No gene is listed for this step.
4) (GlcN)1 (Ino(acyl)-P)1 <=> (GlcN)1 (Ino(acyl)-P)1 (Man)1. Dolichyl phosphate D-mannose + G00145 <=> Dolichyl phosphate + G00146 (R05919, EC 2.4.1.-). Catalysed by GPI mannosyltransferase 1 subunit M: pigm (105896905); GPI mannosyltransferase 1 subunit X: pigx (105898276).
5) (GlcN)1 (Ino(acyl)-P)1 (Man)1 <=> (GlcN)1 (Ino(acyl)-P)1 (Man)2. G00146 + Dolichyl phosphate D-mannose <=> G13128 + Dolichyl phosphate (R12350, EC 2.4.1.-). Catalysed by GPI mannosyltransferase 2: pigv (105910063).
6) (GlcN)1 (Ino(acyl)-P)1 (Man)2 <=> (GlcN)1 (Ino(acyl)-P)1 (Man)2 (EtN)1 (P)1. G13128 + Phosphatidylethanolamine <=> G00148 + 1,2-Diacyl-sn-glycerol (R12351, EC 2.7.-.-). Catalysed by GPI ethanolamine phosphate transferase 1: pign (105905218).
7) (GlcN)1 (Ino(acyl)-P)1 (Man)2 (EtN)1 (P)1 <=> (GlcN)1 (Ino(acyl)-P)1 (Man)3 (EtN)1 (P)1. Dolichyl phosphate D-mannose + G00148 <=> Dolichyl phosphate + G00149 (R05922, EC 2.4.1.-). Catalysed by GPI mannosyltransferase 3: pigb (105889123).
8) (GlcN)1 (Ino(acyl)-P)1 (Man)3 (EtN)1 (P)1 <=> (GlcN)1 (Ino(acyl)-P)1 (Man)3 (EtN)2 (P)2. Phosphatidylethanolamine + G00149 <=> 1,2-Diacyl-sn-glycerol + G13044 (R08107, EC 2.7.-.-). Catalysed by GPI ethanolamine phosphate transferase 2/3 subunit F: pigf (105896966); GPI ethanolamine phosphate transferase 3 subunit O: pigo (105890004).
9) (GlcN)1 (Ino(acyl)-P)1 (Man)3 (EtN)2 (P)2 <=> (GlcN)1 (Ino(acyl)-P)1 (Man)3 (EtN)3 (P)3. Phosphatidylethanolamine + G13044 <=> 1,2-Diacyl-sn-glycerol + G13152 (R12702, EC 2.7.-.-). Catalysed by GPI ethanolamine phosphate transferase 2/3 subunit F: pigf; ethanolamine phosphate transferase 2 subunit G: pigg (105893533).

De novo pyrimidine biosynthesis, glutamine (+ PRPP) => UMP (module M00051, partly present):
1) L-Glutamine <=> Carbamoyl phosphate. 2 ATP + L-Glutamine + HCO3- + H2O <=> 2 ADP + Orthophosphate + L-Glutamate + Carbamoyl phosphate (R00575, EC 6.3.5.5). Catalysed by carbamoyl-phosphate synthase / aspartate carbamoyltransferase / dihydroorotase: cad (105901561).
2) Carbamoyl phosphate <=> N-Carbamoyl-L-aspartate. Carbamoyl phosphate + L-Aspartate <=> Orthophosphate + N-Carbamoyl-L-aspartate (R01397, EC 2.1.3.2). Catalysed by carbamoyl-phosphate synthase / aspartate carbamoyltransferase / dihydroorotase: cad.
3) N-Carbamoyl-L-aspartate <=> (S)-Dihydroorotate. (S)-Dihydroorotate + H2O <=> N-Carbamoyl-L-aspartate (R01993, EC 3.5.2.3). Catalysed by carbamoyl-phosphate synthase / aspartate carbamoyltransferase / dihydroorotase: cad.
4) (S)-Dihydroorotate <=> Orotate. (S)-Dihydroorotate + Quinone <=> Orotate + Hydroquinone (R01868, EC 1.3.5.2). Catalysed by dihydroorotate dehydrogenase: dhodh (105892899).
5) Orotate + 5-Phospho-alpha-D-ribose 1-diphosphate <=> Orotidine 5'-phosphate. Orotidine 5'-phosphate + Diphosphate <=> Orotate + 5-Phospho-alpha-D-ribose 1-diphosphate (R01870, EC 2.4.2.10). Catalysed by uridine monophosphate synthetase: umps (105902686).
6) Orotidine 5'-phosphate <=> UMP. Orotidine 5'-phosphate <=> UMP + CO2 (R00965, EC 4.1.1.23). Catalysed by uridine monophosphate synthetase: umps.

Malonate semialdehyde pathway, propanoyl-CoA => acetyl-CoA (module M00013, partly present):
1) Propanoyl-CoA <=> Propenoyl-CoA. Electron-transferring flavoprotein + Propanoyl-CoA <=> Reduced electron-transferring flavoprotein + Propenoyl-CoA (R04432, EC 1.3.8.1). Catalysed by butyryl-CoA dehydrogenase: acads. Alternatively: Propanoyl-CoA + Oxygen <=> Propenoyl-CoA + Hydrogen peroxide (R12356, EC 1.3.3.6). Catalysed by acyl-CoA oxidase: acox3, acox1, 116219859.
2) Propenoyl-CoA <=> 3-Hydroxypropionyl-CoA. 3-Hydroxypropionyl-CoA <=> Propenoyl-CoA + H2O (R03045, EC 4.2.1.17). Catalysed by enoyl-CoA hydratase: echs1; enoyl-CoA hydratase / 3-hydroxyacyl-CoA dehydrogenase / 3,2-trans-enoyl-CoA isomerase: ehhadh; enoyl-CoA hydratase / long-chain 3-hydroxyacyl-CoA dehydrogenase: hadhab, hadhaa.
3) 3-Hydroxypropionyl-CoA <=> 3-Hydroxypropanoate. 3-Hydroxypropanoate + CoA <=> 3-Hydroxypropionyl-CoA + H2O (R03158, EC 3.1.2.4). Catalysed by 3-hydroxyisobutyryl-CoA hydrolase: hibch (105908057).
4) 3-Hydroxypropanoate <=> 3-Oxopropanoate. Reaction R01608. No gene is listed for this step.
5) 3-Oxopropanoate <=> Acetyl-CoA. 3-Oxopropanoate + CoA + NAD+ <=> Acetyl-CoA + CO2 + NADH + H+ (R00705, EC 1.2.1.18, 1.2.1.27). Catalysed by malonate-semialdehyde dehydrogenase (acetylating) / methylmalonate-semialdehyde dehydrogenase: aldh6a1 (105902099), aldh6a1 (116223767). Alternatively: 3-Oxopropanoate + CoA + NADP+ <=> Acetyl-CoA + CO2 + NADPH + H+ (R00706, EC 1.2.1.18). Catalysed by malonate-semialdehyde dehydrogenase (acetylating) / methylmalonate-semialdehyde dehydrogenase: aldh6a1.

Heme biosynthesis, bacteria, glutamyl-tRNA => coproporphyrin III => heme (module M00926, partly present):
1) L-Glutamyl-tRNA(Glu) <=> (S)-4-Amino-5-oxopentanoate. Reaction R04109. No gene is listed for this step.
2) (S)-4-Amino-5-oxopentanoate <=> 5-Aminolevulinate. Reaction R02272. No gene is listed for this step.
3) 5-Aminolevulinate <=> Porphobilinogen. Reaction R00036 (alad), as in step 2 of module M00868.
4) Porphobilinogen <=> Hydroxymethylbilane. Reaction R00084 (hmbsa), as in step 3 of module M00868.
5) Hydroxymethylbilane <=> Uroporphyrinogen III. Reaction R03165 (uros), as in step 4 of module M00868.
6) Uroporphyrinogen III <=> Coproporphyrinogen III. Reaction R03197 (urod), as in step 5 of module M00868.
7) Coproporphyrinogen III <=> Coproporphyrin III. Coproporphyrinogen III + 3 Oxygen <=> Coproporphyrin III + 3 Hydrogen peroxide (R04178, EC 1.3.3.15). Catalysed by protoporphyrinogen/coproporphyrinogen III oxidase: ppox.
8) Coproporphyrin III <=> Fe-coproporphyrin III. Fe-coproporphyrin III + 2 H+ <=> Coproporphyrin III + Fe2+ (R11329, EC 4.99.1.9). Catalysed by protoporphyrin/coproporphyrin ferrochelatase: fech.
9) Fe-coproporphyrin III <=> Heme. Reaction R11522. No gene is listed for this step.

C19-Steroid hormone biosynthesis (androgen backdoor pathway), pregnenolone => androsterone => dihydrotestosterone (module M00977, partly present):
1) Pregnenolone <=> 17alpha-Hydroxypregnenolone. Reaction R03783 (cyp17a2, cyp17a1), as in step 1 of module M00110.
2) 17alpha-Hydroxypregnenolone <=> 17alpha-Hydroxyprogesterone. 17alpha-Hydroxypregnenolone + NAD+ <=> 17alpha-Hydroxyprogesterone + NADH + H+ (R03327, EC 1.1.1.145, 5.3.3.1). Catalysed by 3beta-hydroxy-Delta5-steroid dehydrogenase / steroid Delta-isomerase: 105913236, 105913280, 105913281.
3) 17alpha-Hydroxyprogesterone <=> 5alpha-Pregnan-17alpha-ol-3,20-dione. 5alpha-Pregnan-17alpha-ol-3,20-dione + NADP+ <=> 17alpha-Hydroxyprogesterone + NADPH + H+ (R13215, EC 1.3.1.22). Catalysed by 3-oxo-5-alpha-steroid 4-dehydrogenase 1: srd5a1.
4) 5alpha-Pregnan-17alpha-ol-3,20-dione <=> 5alpha-Pregnane-3alpha,17alpha-diol-20-one. Reaction R13216 or R13217. No gene is listed for this step.
5) 5alpha-Pregnane-3alpha,17alpha-diol-20-one <=> Androsterone. 5alpha-Pregnane-3alpha,17alpha-diol-20-one + [Reduced NADPH---hemoprotein reductase] + Oxygen <=> Androsterone + Acetate + [Oxidized NADPH---hemoprotein reductase] + H2O (R13218, EC 1.14.14.32). Catalysed by steroid 17alpha-monooxygenase / 17alpha-hydroxyprogesterone deacetylase: cyp17a2, cyp17a1.
6) Androsterone <=> Androstan-3alpha,17beta-diol. Androsterone + NADPH + H+ <=> Androstan-3alpha,17beta-diol + NADP+ (R13219, EC 1.1.1.64). Catalysed by testosterone 17beta-dehydrogenase (NADP+): hsd17b3.
7) Androstan-3alpha,17beta-diol <=> Dihydrotestosterone. Androstan-3alpha,17beta-diol + NAD+ <=> Dihydrotestosterone + NADH + H+ (R04330, EC 1.1.1.-). Catalysed by 11-cis-retinol dehydrogenase / 3alpha-hydroxysteroid dehydrogenase: rdh5 (122131888).

NAD biosynthesis, aspartate => quinolinate => NAD (module M00115, partly present):
1) L-Aspartate <=> Iminoaspartate. L-Aspartate + NAD+ <=> Iminoaspartate + NADH + H+ (R07410, EC 1.4.1.21). Catalysed by aspartate dehydrogenase: aspdh (105894962). Alternatively: L-Aspartate + NADP+ <=> Iminoaspartate + NADPH + H+ (R07407, EC 1.4.1.21). Catalysed by aspartate dehydrogenase: aspdh.
2) Iminoaspartate <=> Quinolinate. Reaction R04292. No gene is listed for this step.
3) Quinolinate <=> Nicotinate D-ribonucleotide. Reaction R03348 (105897385), as in step 7 of module M00912.
4) Nicotinate D-ribonucleotide <=> Deamino-NAD+. Reaction R03005 (nmnat2, nmnat1, nmnat3), as in step 8 of module M00912.
5) Deamino-NAD+ <=> NAD+. Reaction R00257 (nadsyn1), as in step 9 of module M00912.

Urea cycle (module M00029, partly present):
1) Ammonia <=> Carbamoyl phosphate. 2 ATP + Ammonia + CO2 + H2O <=> 2 ADP + Orthophosphate + Carbamoyl phosphate (R00149, EC 6.3.4.16). Catalysed by carbamoyl-phosphate synthase (ammonia): cps1 (105908013).
2) Carbamoyl phosphate + L-Ornithine <=> L-Citrulline. Reaction R01398. No gene is listed for this step.
3) L-Citrulline + L-Aspartate <=> N-(L-Arginino)succinate. ATP + L-Citrulline + L-Aspartate <=> AMP + Diphosphate + N-(L-Arginino)succinate (R01954, EC 6.3.4.5). Catalysed by argininosuccinate synthase: ass1 (105890762).
4) N-(L-Arginino)succinate <=> L-Arginine + Fumarate. N-(L-Arginino)succinate <=> Fumarate + L-Arginine (R01086, EC 4.3.2.1). Catalysed by argininosuccinate lyase: asl (105896264).
5) L-Arginine <=> L-Ornithine + Urea. Reaction R00551 (arg2, arg1), as in step 1 of module M00134.

O-glycan biosynthesis, mucin type core (module M00056, partly present):
1) [Protein]-L-serine + UDP-N-acetyl-D-galactosamine <=> Tn antigen. UDP-N-acetyl-D-galactosamine + [Protein]-L-serine <=> UDP + Tn antigen (R05907, EC 2.4.1.41). Catalysed by polypeptide N-acetylgalactosaminyltransferase: galnt2 (105888576), galnt11 (105889393), galnt9 (105889963), galnt10 (105890508), 105894134, 105896680, galnt6 (105897362), galnt1 (105898035), galnt16 (105899119), galnt18b (105901324), galnt12 (105901998), galnt4 (105902001), galnt13 (105902675), galnt5 (105902687), galnt17 (105907807), galnt3 (105907968), galntl6 (105908457), galnt7 (105908491), 122132243.
2) Tn antigen <=> Thomsen-Friedenreich antigen. UDP-D-galactose + Tn antigen <=> UDP + Thomsen-Friedenreich antigen (R05908, EC 2.4.1.122). Catalysed by glycoprotein-N-acetylgalactosamine 3-beta-galactosyltransferase: c1galt1la (105897277), c1galt1lb (105897894); C1GALT1-specific chaperone 1: c1galt1c1 (122130587).
3) Thomsen-Friedenreich antigen <=> (Gal)1 (GalNAc)1 (GlcNAc)1 (Ser/Thr)1. UDP-N-acetyl-D-glucosamine + Thomsen-Friedenreich antigen <=> UDP + G00025 (R05912, EC 2.4.1.102). Catalysed by N-acetylglucosaminyltransferase 3, mucin type: 105911526, 116219269, 122129496; beta-1,6-N-acetylglucosaminyltransferase 4: gcnt4a (105895483).
4) From the product of step 1: Tn antigen <=> (GalNAc)1 (GlcNAc)1 (Ser/Thr)1. Reaction R05909. No gene is listed for this step.
5) (GalNAc)1 (GlcNAc)1 (Ser/Thr)1 <=> (GalNAc)1 (GlcNAc)2 (Ser/Thr)1. UDP-N-acetyl-D-glucosamine + G00028 <=> UDP + G00029 (R05915, EC 2.4.1.148). Catalysed by N-acetylglucosaminyltransferase 3, mucin type: 105911526, 116219269, 122129496.
6) From the product of step 1: Tn antigen <=> (GalNAc)1 (GlcNAc)1 (Ser/Thr)1. Reaction R05910. No gene is listed for this step.

Lipoic acid biosynthesis, plants and bacteria, octanoyl-ACP => dihydrolipoyl-E2/H (module M00881, partly present):
1) Octanoyl-[acp] <=> [Lipoyl-carrier protein E2]-N6-octanoyl-L-lysine. Octanoyl-[acp] + Lipoyl-carrier protein E2 <=> [Lipoyl-carrier protein E2]-N6-octanoyl-L-lysine + Acyl-carrier protein (R12427, EC 2.3.1.181). Catalysed by lipoyltransferase 1: lipt1.
2) [Lipoyl-carrier protein E2]-N6-octanoyl-L-lysine <=> Enzyme N6-(dihydrolipoyl)lysine. [Lipoyl-carrier protein E2]-N6-octanoyl-L-lysine + [Fe-S] cluster scaffold protein carrying a [4Fe-4S]2+ cluster + 2 S-Adenosyl-L-methionine + 2 Reduced [2Fe-2S] ferredoxin + 8 H+ <=> Enzyme N6-(dihydrolipoyl)lysine + [Fe-S] cluster scaffold protein + 2 Hydrogen sulfide + 4 Fe2+ + 2 L-Methionine + 2 5'-Deoxyadenosine + 2 Oxidized [2Fe-2S] ferredoxin (R12423, EC 2.8.1.8). Catalysed by lipoyl synthase: lias.
3) From the substrate of step 1: Octanoyl-[acp] <=> [Glycine cleavage system H]-N6-octanoyl-L-lysine. Reaction R12428 (lipt2), as in step 1 of module M00883.
4) [Glycine cleavage system H]-N6-octanoyl-L-lysine <=> Dihydrolipoylprotein. Reaction R12424 (lias), as in step 2 of module M00883.

Methionine degradation (module M00035, partly present):
1) L-Methionine <=> S-Adenosyl-L-methionine. Reaction R00177. No gene is listed for this step.
2) S-Adenosyl-L-methionine <=> S-Adenosyl-L-homocysteine. S-Adenosyl-L-methionine + DNA cytosine <=> S-Adenosyl-L-homocysteine + 5-Methylcytosine in DNA (R04858, EC 2.1.1.37). Catalysed by DNA (cytosine-5)-methyltransferase 1: dnmt1 (105905749).
3) S-Adenosyl-L-homocysteine <=> L-Homocysteine. S-Adenosyl-L-homocysteine + H2O <=> Adenosine + L-Homocysteine (R00192, EC 3.13.2.1). Catalysed by adenosylhomocysteinase: 105888488, ahcyl2b (105890591), ahcyl1 (105897355), ahcy (105897893).
4) L-Serine + L-Homocysteine <=> L-Cystathionine. Reaction R01290 (105908670), as in step 1 of module M00338.

Galactose degradation, Leloir pathway, galactose => alpha-D-glucose-1P (module M00632, partly present):
1) D-Galactose <=> alpha-D-Galactose (R10619, EC 5.1.3.3). Catalysed by aldose 1-epimerase: galm (105890934).
2) alpha-D-Galactose <=> alpha-D-Galactose 1-phosphate. ATP + alpha-D-Galactose <=> ADP + alpha-D-Galactose 1-phosphate (R01092, EC 2.7.1.6). Catalysed by galactokinase: galk1 (105888779).
3) alpha-D-Galactose 1-phosphate + UDP-glucose <=> UDP-alpha-D-galactose + D-Glucose 1-phosphate. Reaction R00955. No gene is listed for this step.
4) UDP-alpha-D-galactose <=> UDP-glucose. UDP-glucose <=> UDP-alpha-D-galactose (R00291, EC 5.1.3.2). Catalysed by UDP-glucose 4-epimerase: gale (105897035).

Dermatan sulfate degradation (module M00076, partly present):
1) Dermatan sulfate <=> (GalNAc)2 (GlcA)1 (LIdoA)1 (S)3. Reaction R07820. No gene is listed for this step.
2) (GalNAc)2 (GlcA)1 (LIdoA)1 (S)3 <=> (GalNAc)2 (GlcA)1 (LIdoA)1 (S)2. G13041 + H2O <=> G13042 + Sulfate (R07821, EC 3.1.6.13). Catalysed by iduronate 2-sulfatase: ids.
3) (GalNAc)2 (GlcA)1 (LIdoA)1 (S)2 <=> (GalNAc)2 (GlcA)1 (S)2. G13042 + H2O <=> G12336 + L-Iduronic acid (R07822, EC 3.2.1.76). Catalysed by L-iduronidase: idua.
4) (GalNAc)2 (GlcA)1 (S)2 <=> (GalNAc)2 (GlcA)1 (S)1. Reaction R07823. No gene is listed for this step.
5) (GalNAc)2 (GlcA)1 (S)1 <=> DWA-2. G13043 + H2O <=> DWA-2 + N-Acetylgalactosamine (R07824, EC 3.2.1.35). Catalysed by hyaluronoglucosaminidase: hyal3 (105894242), hyal2a (105895839), hyal1 (105895840), 105896033, 105896034, hyal4 (105896036), hyal6 (105896038), spam1 (105896041), 105896695, si:dkey-72l14.3 (105900134), hyal2b (105903404).

Betaine degradation, bacteria, betaine => pyruvate (module M00975, partly present):
1) Betaine <=> N,N-Dimethylglycine. Reaction R13016. No gene is listed for this step.
2) N,N-Dimethylglycine <=> Sarcosine. Reaction R01564 or R01565 or R13028. No gene is listed for this step.
3) Sarcosine <=> Glycine. Sarcosine + H2O + Oxygen <=> Glycine + Formaldehyde + Hydrogen peroxide (R00610, EC 1.5.3.1). Catalysed by sarcosine oxidase / L-pipecolate oxidase: 105890439, pipox (105897169).
4) Glycine <=> L-Serine. Reaction R00945 (shmt2, shmt1), as in step 1 of module M00141.
5) L-Serine <=> Pyruvate. L-Serine <=> Pyruvate + Ammonia (R00220, EC 4.3.1.17, 4.3.1.19). Catalysed by threonine dehydratase: 105892719; L-serine/L-threonine ammonia-lyase: 105904315, sdsl (122130696).

C21-Steroid hormone biosynthesis, progesterone => corticosterone/aldosterone (module M00108, partly present):
1) Progesterone <=> 11-Deoxycorticosterone. Progesterone + [Reduced NADPH---hemoprotein reductase] + Oxygen <=> 11-Deoxycorticosterone + [Oxidized NADPH---hemoprotein reductase] + H2O (R02213, EC 1.14.14.16). Catalysed by steroid 21-monooxygenase: cyp21a2.
2) 11-Deoxycorticosterone <=> Corticosterone. 11-Deoxycorticosterone + 2 Reduced ferredoxin + Oxygen + 2 H+ <=> Corticosterone + 2 Oxidized ferredoxin + H2O (R03851, EC 1.14.15.4). Catalysed by steroid 11beta-monooxygenase: cyp11c1.
3) Corticosterone <=> 18-Hydroxycorticosterone. Reaction R03262. No gene is listed for this step.
4) 18-Hydroxycorticosterone <=> Aldosterone. Reaction R03263. No gene is listed for this step.

Conjugated bile acid biosynthesis, cholate => taurocholate/glycocholate (module M00106, partly present):
1) Cholic acid <=> Choloyl-CoA. Reaction R02794. No gene is listed for this step.
2) Choloyl-CoA <=> Taurocholate. Choloyl-CoA + Taurine <=> CoA + Taurocholate (R03720, EC 2.3.1.65). Catalysed by bile acid-CoA:amino acid N-acyltransferase: 105912192.
3) From the product of step 1: Choloyl-CoA <=> Glycocholate. Choloyl-CoA + Glycine <=> CoA + Glycocholate (R03718, EC 2.3.1.65). Catalysed by bile acid-CoA:amino acid N-acyltransferase: 105912192.

Sulfoglycolipids biosynthesis, ceramide/1-alkyl-2-acylglycerol => sulfatide/seminolipid (module M00067, partly present):
1) N-Acylsphingosine <=> Galactosylceramide. UDP-alpha-D-galactose + N-Acylsphingosine <=> UDP + Galactosylceramide (R01500, EC 2.4.1.47). Catalysed by ceramide galactosyltransferase: ugt8 (105903570).
2) Galactosylceramide <=> Sulfatide. Reaction R04017. No gene is listed for this step.
3) New starting compound: 1-Alkyl-2-acylglycerol <=> Galactosyl-1-alkyl-2-acylglycerol. 1-Alkyl-2-acylglycerol + UDP-alpha-D-galactose <=> Galactosyl-1-alkyl-2-acylglycerol + UDP (R10804, EC 2.4.1.47). Catalysed by ceramide galactosyltransferase: ugt8.
4) Galactosyl-1-alkyl-2-acylglycerol <=> Seminolipid. Reaction R10805. No gene is listed for this step.

Phosphatidylethanolamine (PE) biosynthesis, PA => PS => PE (module M00093, partly present):
1) Phosphatidate <=> CDP-diacylglycerol. CTP + Phosphatidate <=> Diphosphate + CDP-diacylglycerol (R01799, EC 2.7.7.41). Catalysed by phosphatidate cytidylyltransferase: cds2 (105890027), cds1 (105901205).
2) CDP-diacylglycerol <=> Phosphatidylserine. Reaction R01800. No gene is listed for this step.
3) Phosphatidylserine <=> Phosphatidylethanolamine. Phosphatidylserine <=> Phosphatidylethanolamine + CO2 (R02055, EC 4.1.1.65). Catalysed by phosphatidylserine decarboxylase: pisd (122129537).

Betaine metabolism, animals, betaine => glycine (module M00974, partly present):
1) Betaine <=> N,N-Dimethylglycine. Betaine + L-Homocysteine <=> N,N-Dimethylglycine + L-Methionine (R02821, EC 2.1.1.5). Catalysed by betaine-homocysteine S-methyltransferase: 105910603.
2) N,N-Dimethylglycine <=> Sarcosine. Reaction R01565. No gene is listed for this step.
3) Sarcosine <=> Glycine. Sarcosine + Tetrahydrofolate + Electron-transferring flavoprotein <=> Glycine + 5,10-Methylenetetrahydrofolate + Reduced electron-transferring flavoprotein (R00611, EC 1.5.8.3). Catalysed by sarcosine dehydrogenase: sardh (105906040).

UDP-GlcA biosynthesis, myo-inositol => GlcA => UDP-GlcA (module M00994, partly present):
1) myo-Inositol <=> D-Glucuronate. myo-Inositol + Oxygen <=> D-Glucuronate + H2O (R01184, EC 1.13.99.1). Catalysed by inositol oxygenase: miox (105892537).
2) D-Glucuronate <=> D-Glucuronate 1-phosphate. ATP + D-Glucuronate <=> ADP + D-Glucuronate 1-phosphate (R01476, EC 2.7.1.43). Catalysed by glucuronokinase: gkup (105893755).
3) D-Glucuronate 1-phosphate <=> UDP-glucuronate. Reaction R01381. No gene is listed for this step.

Further reactions:
- Obtusifoliol <=> 4alpha-Methyl-5alpha-ergosta-8,14,24(28)-trien-3beta-ol. Obtusifoliol + 3 [Reduced NADPH---hemoprotein reductase] + 3 Oxygen <=> 4alpha-Methyl-5alpha-ergosta-8,14,24(28)-trien-3beta-ol + Formate + 3 [Oxidized NADPH---hemoprotein reductase] + 4 H2O (R05731, EC 1.14.14.154). Catalysed by sterol 14alpha-demethylase: cyp51a1.
- 4alpha-Methyl-5alpha-ergosta-8,14,24(28)-trien-3beta-ol <=> 4alpha-Methylfecosterol. 4alpha-Methyl-5alpha-ergosta-8,14,24(28)-trien-3beta-ol + NADPH + H+ <=> 4alpha-Methylfecosterol + NADP+ (R07483, EC 1.3.1.70). Catalysed by Delta14-sterol reductase: tm7sf2.
- 4alpha-Methylfecosterol <=> 24-Methylenelophenol (R07484, EC 5.3.3.5). Catalysed by cholestenol Delta-isomerase: ebp.
- Delta7-Avenasterol <=> 5-Dehydroavenasterol. Delta7-Avenasterol + 2 Ferrocytochrome b5 + Oxygen + 2 H+ <=> 5-Dehydroavenasterol + 2 Ferricytochrome b5 + 2 H2O (R07486, EC 1.14.19.20). Catalysed by Delta7-sterol 5-desaturase: sc5d.
- 5-Dehydroavenasterol <=> Isofucosterol (R07487, EC 1.3.1.21). Catalysed by 7-dehydrocholesterol reductase: dhcr7.
- Isofucosterol <=> beta-Sitosterol. Isofucosterol + NADPH + H+ <=> beta-Sitosterol + NADP+ (R07488, EC 1.3.1.-). Catalysed by Delta24-sterol reductase: dhcr24.
- Episterol <=> 5-Dehydroepisterol. Episterol + 2 Ferrocytochrome b5 + Oxygen + 2 H+ <=> 5-Dehydroepisterol + 2 Ferricytochrome b5 + 2 H2O (R07491, EC 1.14.19.20). Catalysed by Delta7-sterol 5-desaturase: sc5d.
- 5-Dehydroepisterol <=> 24-Methylenecholesterol (R07492, EC 1.3.1.21). Catalysed by 7-dehydrocholesterol reductase: dhcr7.
- 24-Methylenecholesterol <=> Campesterol. 24-Methylenecholesterol + NADPH + H+ <=> Campesterol + NADP+ (R07493, EC 1.3.1.-). Catalysed by Delta24-sterol reductase: dhcr24.
- (3S)-Citramalyl-CoA <=> Acetyl-CoA + Pyruvate (R00237, EC 4.1.3.25). Catalysed by (S)-citramalyl-CoA lyase: clybl (105905964).
- OPC8-CoA <=> trans-2-Enoyl-OPC8-CoA. OPC8-CoA + FAD <=> trans-2-Enoyl-OPC8-CoA + FADH2 (R07888, EC 1.3.3.6). Catalysed by acyl-CoA oxidase: acox3, acox1, 116219859.
